One subsystem of Path2Models BMID000000142781, a genome-scale metabolic model of Pseudanabaena sp. PCC 7367: 6 reactions and 4 genes.
The model assigns no subsystems; reactions are grouped by the KEGG pathway of their KEGG reaction, so a group may be only a fragment of its pathway. Arrows are two-way because the pipeline did not curate directions.

reaction | equation | compartment | EC | gene rule | PMID
4-Hydroxyphenylpyruvate:oxygen oxidoreductase (hydroxylating,decarboxylating) | CO(2) + homogentisate <=> 3-(4-hydroxyphenyl)pyruvate + dioxygen | intracellular | 1.13.11.27 | Pse7367_0923 | -
L-tyrosine:2-oxoglutarate aminotransferase | 2-oxoglutarate + L-tyrosine zwitterion <=> 3-(4-hydroxyphenyl)pyruvate + L-glutamate | intracellular | 2.6.1.1, 2.6.1.5, 2.6.1.57, 2.6.1.9 | Pse7367_0814 or Pse7367_1327 | -
L-Tyrosine:oxygen oxidoreductase (deaminating) | H(+) + H2O + dioxygen + L-tyrosine zwitterion <=> H(+) + NH4(+) + 3-(4-hydroxyphenyl)pyruvate + hydrogen peroxide | intracellular | 1.4.3.2 | Pse7367_0814 or Pse7367_1327 | -
L-tyrosine:pyruvate aminotransferase | pyruvate + L-tyrosine zwitterion <=> 3-(4-hydroxyphenyl)pyruvate + L-alanine zwitterion | intracellular | 2.6.1.58 | Pse7367_0814 or Pse7367_1327 | -
Succinate-semialdehyde:NAD+ oxidoreductase | 2 H(+) + NADH(2-) + succinate(2-) <=> 4-oxobutanoate + H2O + NAD(+) | intracellular | 1.2.1.16, 1.2.1.24 | Pse7367_0141 | -
Succinate-semialdehyde:NADP+ oxidoreductase | 2 H(+) + succinate(2-) + NADPH <=> 4-oxobutanoate + H2O + NADP(+) | intracellular | 1.2.1.16, 1.2.1.79 | Pse7367_0141 | -

Subsystem: Tyrosine metabolism